Metabolic pathways - Xanthomonas fragariae (part 5 of 7)
KEGG pathway xfr01100
Organism: Xanthomonas fragariae (Prokaryotes > Bacteria > other Gammaproteobacteria > Xanthomonas)
Projected from a reference pathway through KEGG orthologs, so not all of it need apply to this organism.

[UDP-GalNAcA biosynthesis, UDP-GlcNAc => UDP-GalNAcA (module M01036, partly present)]
(3) From the substrate of step 1: UDP-N-acetyl-alpha-D-glucosamine <=> UDP-N-acetyl-D-galactosamine. Reaction R00418. No gene is listed for this step.
(4) UDP-N-acetyl-D-galactosamine <=> UDP-N-acetyl-D-galactosaminuronic acid. UDP-N-acetyl-D-galactosamine + 2 NAD+ + H2O <=> UDP-N-acetyl-D-galactosaminuronic acid + 2 NADH + 2 H+ (R06894, EC 1.1.1.-). Catalysed by UDP-N-acetyl-D-glucosamine/UDP-N-acetyl-D-galactosamine dehydrogenase: BER92_09760.

[Further reactions]
* 3-Oxopropanoate <=> 3-Hydroxypropanoate. 3-Hydroxypropanoate + NADP+ <=> 3-Oxopropanoate + NADPH + H+ (R09289, EC 1.1.1.-). Catalysed by 3-hydroxypropanoate dehydrogenase: BER92_17440.
* 3-Hydroxypropionyl-CoA <=> Propenoyl-CoA. 3-Hydroxypropionyl-CoA <=> Propenoyl-CoA + H2O (R03045, EC 4.2.1.17). Catalysed by 3-hydroxyacyl-CoA dehydrogenase / enoyl-CoA hydratase / 3-hydroxybutyryl-CoA epimerase: BER92_06790.
* 2-Hydroxy-2,4-pentadienoate <=> 4-Hydroxy-2-oxopentanoate. 2-Hydroxy-2,4-pentadienoate + H2O <=> 4-Hydroxy-2-oxopentanoate (R02601, EC 4.2.1.80). Catalysed by 2-keto-4-pentenoate hydratase: BER92_18785.
* 3-Oxo-OPC8-CoA <=> OPC6-CoA. OPC6-CoA + Acetyl-CoA <=> CoA + 3-Oxo-OPC8-CoA (R07891, EC 2.3.1.16). Catalysed by acetyl-CoA acyltransferase: BER92_10110.
* 3-Oxo-OPC6-CoA <=> OPC4-CoA. OPC4-CoA + Acetyl-CoA <=> CoA + 3-Oxo-OPC6-CoA (R07895, EC 2.3.1.16). Catalysed by acetyl-CoA acyltransferase: BER92_10110.
* 3-Oxo-OPC4-CoA <=> (+)-7-Isojasmonic acid CoA. (+)-7-Isojasmonic acid CoA + Acetyl-CoA <=> CoA + 3-Oxo-OPC4-CoA (R07899, EC 2.3.1.16). Catalysed by acetyl-CoA acyltransferase: BER92_10110.
* Acetoacetyl-CoA <=> (R)-3-Hydroxybutanoyl-CoA. (R)-3-Hydroxybutanoyl-CoA + NADP+ <=> Acetoacetyl-CoA + NADPH + H+ (R01977, EC 1.1.1.36). Catalysed by acetoacetyl-CoA reductase: BER92_03160, BER92_12090.
* 2-Oxoglutarate <=> L-Glutamate. L-Glutamate + NADP+ + H2O <=> 2-Oxoglutarate + Ammonia + NADPH + H+ (R00248, EC 1.4.1.13). Catalysed by glutamate synthase (NADPH) large chain: BER92_18910; glutamate synthase (NADPH) small chain: BER92_18905.
* 5-Oxopentanoate <=> Glutarate. 5-Oxopentanoate + NAD+ + H2O <=> Glutarate + NADH + H+ (R02401, EC 1.2.1.20). Catalysed by succinate-semialdehyde dehydrogenase / glutarate-semialdehyde dehydrogenase: BER92_07560.
* 1,4-Dihydroxy-2-naphthoyl-CoA <=> 1,4-Dihydroxy-2-naphthoate. 1,4-Dihydroxy-2-naphthoyl-CoA + H2O <=> 1,4-Dihydroxy-2-naphthoate + CoA (R07262, EC 3.1.2.28). Catalysed by 1,4-dihydroxy-2-naphthoyl-CoA hydrolase: BER92_18655.
* L-2-Aminoadipate 6-semialdehyde <=> L-2-Aminoadipate (R13037). Catalysed by L-aminoadipate-semialdehyde dehydrogenase: BER92_10675.
* 2-Oxoadipate <=> (R)-2-Hydroxyglutarate. 2-Oxoadipate + Oxygen <=> (R)-2-Hydroxyglutarate + CO2 (R13011, EC 1.13.11.93). Catalysed by 2-oxoadipate dioxygenase/decarboxylase: BER92_00315.
* Hydroxypyruvate <=> D-Glycerate. D-Glycerate + NAD+ <=> Hydroxypyruvate + NADH + H+ (R01388, EC 1.1.1.81). Catalysed by glyoxylate/hydroxypyruvate/2-ketogluconate reductase: BER92_08585.
* D-Glycerate <=> 2-Phospho-D-glycerate. D-Glycerate + ATP <=> 2-Phospho-D-glycerate + ADP (R08572, EC 2.7.1.165). Catalysed by glycerate 2-kinase: BER92_19270.
* 2-Phosphoglycolate <=> Glycolate. 2-Phosphoglycolate + H2O <=> Glycolate + Orthophosphate (R01334, EC 3.1.3.18). Catalysed by phosphoglycolate phosphatase: BER92_15785, BER92_16790.
* Hydroxypyruvate <=> D-Glycerate. D-Glycerate + NADP+ <=> Hydroxypyruvate + NADPH + H+ (R01392, EC 1.1.1.79, 1.1.1.81). Catalysed by glyoxylate/hydroxypyruvate/2-ketogluconate reductase: BER92_08585.
* Demethylmenaquinol <=> Menaquinol. Demethylmenaquinol + S-Adenosyl-L-methionine <=> Menaquinol + S-Adenosyl-L-homocysteine (R09736, EC 2.1.1.163). Catalysed by demethylmenaquinone methyltransferase / 2-methoxy-6-polyprenyl-1,4-benzoquinol methylase: BER92_02715.
* D-Xylulose <=> D-Xylulose 5-phosphate. ATP + D-Xylulose <=> ADP + D-Xylulose 5-phosphate (R01639, EC 2.7.1.17). Catalysed by xylulokinase: BER92_10870.
* Cob(II)yrinate a,c diamide <=> Adenosyl cobyrinate a,c diamide. 2 ATP + 2 Cob(II)yrinate a,c diamide + [Reduced NADPH---hemoprotein reductase] <=> 2 Triphosphate + 2 Adenosyl cobyrinate a,c diamide + [Oxidized NADPH---hemoprotein reductase] (R12184, EC 2.5.1.17). Catalysed by cob(I)alamin adenosyltransferase: BER92_04760.
* trans-Cinnamate <=> cis-3-(3-Carboxyethenyl)-3,5-cyclohexadiene-1,2-diol. trans-Cinnamate + Oxygen + NADH + H+ <=> cis-3-(3-Carboxyethenyl)-3,5-cyclohexadiene-1,2-diol + NAD+ (R06783, EC 1.14.12.19). Catalysed by 3-phenylpropionate/trans-cinnamate dioxygenase ferredoxin component: BER92_13520.
* 5-Carboxy-2-pentenoyl-CoA <=> (3S)-3-Hydroxyadipyl-CoA. 5-Carboxy-2-pentenoyl-CoA + H2O <=> (3S)-3-Hydroxyadipyl-CoA (R06942, EC 4.2.1.17). Catalysed by 3-hydroxyacyl-CoA dehydrogenase / enoyl-CoA hydratase / 3-hydroxybutyryl-CoA epimerase: BER92_06790.
* (3S)-3-Hydroxyadipyl-CoA <=> 3-Oxoadipyl-CoA. (3S)-3-Hydroxyadipyl-CoA + NAD+ <=> 3-Oxoadipyl-CoA + NADH + H+ (R06941, EC 1.1.1.35). Catalysed by 3-hydroxyacyl-CoA dehydrogenase / enoyl-CoA hydratase / 3-hydroxybutyryl-CoA epimerase: BER92_06790.
* 3-Oxoadipyl-CoA <=> Succinyl-CoA. Succinyl-CoA + Acetyl-CoA <=> CoA + 3-Oxoadipyl-CoA (R00829, EC 2.3.1.16). Catalysed by acetyl-CoA acyltransferase: BER92_10110.
* Coproporphyrin III <=> Fe-coproporphyrin III. Fe-coproporphyrin III + 2 H+ <=> Coproporphyrin III + Fe2+ (R11329, EC 4.99.1.9). Catalysed by protoporphyrin/coproporphyrin ferrochelatase: BER92_18970.
* L-Galactose <=> L-Galactono-1,4-lactone. L-Galactose + NAD+ <=> L-Galactono-1,4-lactone + NADH + H+ (R07675, EC 1.1.1.122). Catalysed by D-threo-aldose 1-dehydrogenase: BER92_01140, BER92_18800.
* Pyruvate <=> L-Alanine. L-Alanine + 2-Oxoglutarate <=> Pyruvate + L-Glutamate (R00258, EC 2.6.1.2). Catalysed by alanine-synthesizing transaminase: BER92_03095.
* Anthraniloyl-CoA <=> 2-Methylquinolin-4-ol. Anthraniloyl-CoA + 2 Malonyl-CoA <=> 2-Methylquinolin-4-ol + 3 CO2 + 3 CoA (R12049, EC 2.3.1.-). Catalysed by acyl carrier protein: BER92_01685, BER92_14000.
* Indoleglycerol phosphate <=> Indole. Indoleglycerol phosphate <=> Indole + D-Glyceraldehyde 3-phosphate (R02340, EC 4.2.1.20). Catalysed by tryptophan synthase alpha chain: BER92_07180; tryptophan synthase beta chain: BER92_07175.
* Acetate <=> Acetyl-CoA. ATP + Acetate + CoA <=> AMP + Diphosphate + Acetyl-CoA (R00235, EC 6.2.1.1). Catalysed by acetyl-CoA synthetase: BER92_01150.
* L-Gulonate <=> L-Gulono-1,4-lactone. L-Gulono-1,4-lactone + H2O <=> L-Gulonate (R02933, EC 3.1.1.17). Catalysed by gluconolactonase: BER92_04810, BER92_17465.
* 5,10-Methylenetetrahydrofolate <=> 5-Methyltetrahydrofolate. 5-Methyltetrahydrofolate + NAD+ <=> 5,10-Methylenetetrahydrofolate + NADH + H+ (R07168, EC 1.5.1.54). Catalysed by methylenetetrahydrofolate reductase (NADH): BER92_03840.
* Thiamin monophosphate <=> Thiamine. Thiamin monophosphate + H2O <=> Thiamine + Orthophosphate (R02135, EC 3.1.3.1, 3.1.3.100). Catalysed by alkaline phosphatase: BER92_12705; ribosome biogenesis GTPase / thiamine phosphate phosphatase: BER92_03130.
* Carbamoyl phosphate <=> N-Carbamoyl-L-aspartate. Carbamoyl phosphate + L-Aspartate <=> Orthophosphate + N-Carbamoyl-L-aspartate (R01397, EC 2.1.3.2). Catalysed by aspartate carbamoyltransferase catalytic subunit: BER92_13415.
* N-Carbamoyl-L-aspartate <=> (S)-Dihydroorotate. (S)-Dihydroorotate + H2O <=> N-Carbamoyl-L-aspartate (R01993, EC 3.5.2.3). Catalysed by dihydroorotase: BER92_11920.
* (S)-Dihydroorotate <=> Orotate. (S)-Dihydroorotate + Quinone <=> Orotate + Hydroquinone (R01868, EC 1.3.5.2). Catalysed by dihydroorotate dehydrogenase: BER92_10690.
* Orotate + 5-Phospho-alpha-D-ribose 1-diphosphate <=> Orotidine 5'-phosphate. Orotidine 5'-phosphate + Diphosphate <=> Orotate + 5-Phospho-alpha-D-ribose 1-diphosphate (R01870, EC 2.4.2.10). Catalysed by orotate phosphoribosyltransferase: BER92_18355.
* L-Threonine <=> 2-Oxobutanoate. L-Threonine <=> 2-Oxobutanoate + Ammonia (R00996, EC 4.3.1.19). Catalysed by threonine dehydratase: BER92_03325, BER92_17705.
* (Gal)1 (GlcNAc)2 (S)1 <=> (Gal)1 (GlcNAc)1 (S)1. G13074 + H2O <=> G01391 + N-Acetyl-D-glucosamine (R07809, EC 3.2.1.52). Catalysed by hexosaminidase: BER92_13765.
* (Gal)1 (GlcNAc)2 (S)2 <=> (Gal)1 (GlcNAc)1 (S)1. G13073 + H2O <=> G01391 + N-Acetyl-D-glucosamine 6-sulfate (R07810, EC 3.2.1.52). Catalysed by hexosaminidase: BER92_13765.
* 7,8-Dihydroneopterin 3'-triphosphate <=> 6-Pyruvoyltetrahydropterin. 7,8-Dihydroneopterin 3'-triphosphate <=> 6-Pyruvoyltetrahydropterin + Triphosphate (R04286, EC 4.2.3.12). Catalysed by 6-pyruvoyltetrahydropterin/6-carboxytetrahydropterin synthase: BER92_15745.
* (2R)-3-Sulfolactate <=> 3-Sulfopyruvate. (2R)-3-Sulfolactate + NAD+ <=> 3-Sulfopyruvate + NADH + H+ (R07136, EC 1.1.1.37). Catalysed by malate dehydrogenase: BER92_02190.
* N-Acetylornithine <=> L-Ornithine. N-Acetylornithine + H2O <=> Acetate + L-Ornithine (R00669, EC 3.5.1.16). Catalysed by acetylornithine deacetylase: BER92_11880.
* L-Arginine <=> L-Ornithine + Urea. L-Arginine + H2O <=> L-Ornithine + Urea (R00551, EC 3.5.3.1). Catalysed by arginase: BER92_01350.
* 3-Oxopropanoate <=> Acetyl-CoA. 3-Oxopropanoate + CoA + NAD+ <=> Acetyl-CoA + CO2 + NADH + H+ (R00705, EC 1.2.1.18, 1.2.1.27). Catalysed by malonate-semialdehyde dehydrogenase (acetylating) / methylmalonate-semialdehyde dehydrogenase: BER92_06760.
* 3-Oxopropanoate <=> Acetyl-CoA. 3-Oxopropanoate + CoA + NADP+ <=> Acetyl-CoA + CO2 + NADPH + H+ (R00706, EC 1.2.1.18). Catalysed by malonate-semialdehyde dehydrogenase (acetylating) / methylmalonate-semialdehyde dehydrogenase: BER92_06760.
* (GalNAc)2 (GlcA)1 (S)1 <=> DWA-2. G13043 + H2O <=> DWA-2 + N-Acetylgalactosamine (R07824, EC 3.2.1.35). Catalysed by hyaluronoglucosaminidase: BER92_01595.
* 1-Dephospho-KDO2-lipid A <=> 1-PEtN-KDO2-lipid A. Phosphatidylethanolamine + 1-Dephospho-KDO2-lipid A <=> Diacylglycerol + 1-PEtN-KDO2-lipid A (R12202, EC 2.7.8.43). Catalysed by lipid A ethanolaminephosphotransferase: BER92_15040.
* 4'-Dephosphorylated 1-PEtN-KDO-lipid A <=> H. pylori KDO-lipid A. 4'-Dephosphorylated 1-PEtN-KDO-lipid A + H2O <=> H. pylori KDO-lipid A + (R)-3-(Tetradecanoyloxy)hexadecanoic acid (R12204, EC 3.1.1.-). Catalysed by lipid A 3-O-deacylase: BER92_02790.
* L-Serine <=> Pyruvate. L-Serine <=> Pyruvate + Ammonia (R00220, EC 4.3.1.19). Catalysed by threonine dehydratase: BER92_03325, BER92_17705.
* 8-Amino-7-(carboxyamino)nonanoate <=> Dethiobiotin. 8-Amino-7-(carboxyamino)nonanoate + ATP <=> Dethiobiotin + ADP + Orthophosphate (R12934, EC 6.3.3.3). Catalysed by dethiobiotin synthetase: BER92_15755.
* L-Histidine <=> Hercynine. L-Histidine + 3 S-Adenosyl-L-methionine + H+ <=> Hercynine + 3 S-Adenosyl-L-homocysteine (R01169, EC 2.1.1.44). Catalysed by L-histidine Nalpha-methyltransferase: BER92_18705.
* S-Adenosyl-L-homocysteine <=> L-Homocysteine. S-Adenosyl-L-homocysteine + H2O <=> Adenosine + L-Homocysteine (R00192, EC 3.13.2.1). Catalysed by adenosylhomocysteinase: BER92_04550.
* 1D-myo-Inositol 3-phosphate <=> myo-Inositol. 1D-myo-Inositol 3-phosphate + H2O <=> myo-Inositol + Orthophosphate (R01187, EC 3.1.3.25). Catalysed by myo-inositol-1(or 4)-monophosphatase: BER92_12005.
* L-Arginine <=> Agmatine. L-Arginine <=> Agmatine + CO2 (R00566, EC 4.1.1.19). Catalysed by arginine decarboxylase: BER92_01620.
* gamma-L-Glutamylputrescine <=> gamma-Glutamyl-gamma-aminobutyraldehyde. gamma-L-Glutamylputrescine + H2O + Oxygen <=> gamma-Glutamyl-gamma-aminobutyraldehyde + Ammonia + Hydrogen peroxide (R07415, EC 1.4.3.-). Catalysed by gamma-glutamylputrescine oxidase: BER92_07510.
* (S)-Malate <=> Pyruvate + CO2. (S)-Malate + NADP+ <=> Pyruvate + CO2 + NADPH + H+ (R00216, EC 1.1.1.40). Catalysed by malate dehydrogenase (oxaloacetate-decarboxylating)(NADP+): BER92_03240.
* D-Galactose <=> alpha-D-Galactose (R10619, EC 5.1.3.3). Catalysed by aldose 1-epimerase: BER92_05895.
* sn-Glycerol 3-phosphate <=> 1-Acyl-sn-glycerol 3-phosphate. sn-Glycerol 3-phosphate + Acyl-CoA <=> 1-Acyl-sn-glycerol 3-phosphate + CoA (R00851, EC 2.3.1.15). Catalysed by glycerol-3-phosphate O-acyltransferase: BER92_00400.
* 1-Acyl-sn-glycerol 3-phosphate <=> Phosphatidate. Phosphatidate + CoA <=> 1-Acyl-sn-glycerol 3-phosphate + Acyl-CoA (R02241, EC 2.3.1.51). Catalysed by 1-acyl-sn-glycerol-3-phosphate acyltransferase: BER92_01695.
* (S)-1-Pyrroline-5-carboxylate <=> L-Proline. L-Proline + NAD+ <=> (S)-1-Pyrroline-5-carboxylate + NADH + H+ (R01248, EC 1.5.1.2). Catalysed by pyrroline-5-carboxylate reductase: BER92_13460.
* 3-(Methylthio)propanoyl-CoA <=> 3-(Methylthio)acryloyl-CoA. 3-(Methylthio)propanoyl-CoA + Acceptor <=> 3-(Methylthio)acryloyl-CoA + Reduced acceptor (R11130, EC 1.3.99.41). Catalysed by 3-(methylsulfanyl)propanoyl-CoA dehydrogenase: BER92_06120.
* Prephenate <=> 3-(4-Hydroxyphenyl)pyruvate. Prephenate + NAD+ <=> 3-(4-Hydroxyphenyl)pyruvate + CO2 + NADH + H+ (R01728, EC 1.3.1.12). Catalysed by prephenate dehydrogenase: BER92_07985.
* Succinate semialdehyde <=> Succinate. Succinate semialdehyde + NAD+ + H2O <=> Succinate + NADH + H+ (R00713, EC 1.2.1.16). Catalysed by succinate-semialdehyde dehydrogenase / glutarate-semialdehyde dehydrogenase: BER92_07560.
* Succinate semialdehyde <=> Succinate. Succinate semialdehyde + NADP+ + H2O <=> Succinate + NADPH + H+ (R00714, EC 1.2.1.16, 1.2.1.79). Catalysed by succinate-semialdehyde dehydrogenase / glutarate-semialdehyde dehydrogenase: BER92_07560.
* Prephenate <=> L-Arogenate. Oxaloacetate + L-Arogenate <=> L-Aspartate + Prephenate (R01731, EC 2.6.1.57). Catalysed by aromatic-amino-acid transaminase: BER92_01975.
* Pectate <=> Digalacturonate. Pectate + H2O <=> Digalacturonate + Pectate (R02360, EC 3.2.1.15). Catalysed by polygalacturonase: BER92_02770, BER92_11960.
* L-Arogenate <=> L-Phenylalanine. L-Arogenate <=> L-Phenylalanine + H2O + CO2 (R00691, EC 4.2.1.51). Catalysed by chorismate mutase / prephenate dehydratase: BER92_12530.
* O-Acetyl-L-serine + Hydrogen sulfide <=> L-Cysteine. O-Acetyl-L-serine + Hydrogen sulfide <=> L-Cysteine + Acetate (R00897, EC 2.5.1.47). Catalysed by cysteine synthase: BER92_16770.
* Starch <=> D-Glucose 1-phosphate. Starch + Orthophosphate <=> Amylose + D-Glucose 1-phosphate (R02111, EC 2.4.1.1). Catalysed by 4-alpha-glucanotransferase: BER92_17590.
* D-Glucose 1-phosphate <=> D-Glucose 6-phosphate (R08639, EC 5.4.2.2). Catalysed by phosphomannomutase / phosphoglucomutase: BER92_15585, BER92_18405.
* Hexadecanoic acid <=> Palmitoyl-CoA. ATP + Hexadecanoic acid + CoA <=> AMP + Palmitoyl-CoA + Diphosphate (R01280, EC 6.2.1.3). Catalysed by long-chain-fatty-acid---CoA ligase: BER92_09425.
* Ubiquinone + NADH + H+ => Ubiquinol + NAD+. Ubiquinone + NADH + H+ + 4 H+ <=> Ubiquinol + NAD+ + 4 H+ (R11945, EC 7.1.1.2). Catalysed by NADH-quinone oxidoreductase subunit A: BER92_07240; NADH-quinone oxidoreductase subunit B: BER92_07245; NADH-quinone oxidoreductase subunit C: BER92_07250; NADH-quinone oxidoreductase subunit D: BER92_07255; NADH-quinone oxidoreductase subunit E: BER92_07260; NADH-quinone oxidoreductase subunit F: BER92_07265; NADH-quinone oxidoreductase subunit G: BER92_07270; NADH-quinone oxidoreductase subunit H: BER92_07275; NADH-quinone oxidoreductase subunit I: BER92_07280; NADH-quinone oxidoreductase subunit J: BER92_07285; NADH-quinone oxidoreductase subunit K: BER92_07290; NADH-quinone oxidoreductase subunit L: BER92_07295; NADH-quinone oxidoreductase subunit M: BER92_07300; NADH-quinone oxidoreductase subunit N: BER92_07305.
* D-Ribose 5-phosphate <=> 5-Phospho-alpha-D-ribose 1-diphosphate. ATP + D-Ribose 5-phosphate <=> AMP + 5-Phospho-alpha-D-ribose 1-diphosphate (R01049, EC 2.7.6.1). Catalysed by ribose-phosphate pyrophosphokinase: BER92_05055.
* 2-Oxoadipate <=> Glutaryl-CoA. 2-Oxoadipate + CoA + NAD+ <=> Glutaryl-CoA + CO2 + NADH + H+ (R01933, EC 1.2.1.-). Catalysed by dihydrolipoyl dehydrogenase: BER92_08035, BER92_15940; 2-oxoglutarate dehydrogenase E2 component (dihydrolipoamide succinyltransferase): BER92_08040.
* Malonyl-[acyl-carrier protein] + Hexadecanoyl-[acp] <=> 3-Oxostearoyl-[acp]. Hexadecanoyl-[acp] + Malonyl-[acyl-carrier protein] <=> 3-Oxostearoyl-[acp] + Acyl-carrier protein + CO2 (R07762, EC 2.3.1.179, 2.3.1.41). Catalysed by 3-oxoacyl-[acyl-carrier-protein] synthase I: BER92_01750, BER92_15805; 3-oxoacyl-[acyl-carrier-protein] synthase II: BER92_13995.
* 3-Oxostearoyl-[acp] <=> (3R)-3-Hydroxyoctadecanoyl-[acyl-carrier protein]. 3-Oxostearoyl-[acp] + NADPH + H+ <=> (3R)-3-Hydroxyoctadecanoyl-[acyl-carrier protein] + NADP+ (R07763, EC 1.1.1.100). Catalysed by 3-oxoacyl-[acyl-carrier protein] reductase: BER92_01730, fabG.
* (3R)-3-Hydroxyoctadecanoyl-[acyl-carrier protein] <=> (2E)-Octadecenoyl-[acp]. (3R)-3-Hydroxyoctadecanoyl-[acyl-carrier protein] <=> (2E)-Octadecenoyl-[acp] + H2O (R07764, EC 2.3.1.-, 4.2.1.-). Catalysed by 3-hydroxyacyl-[acyl-carrier-protein] dehydratase: BER92_06380.
* Retinol <=> Retinal. Retinol + NAD+ <=> Retinal + NADH + H+ (R02124, EC 1.1.1.1). Catalysed by alcohol dehydrogenase: BER92_02455; S-(hydroxymethyl)glutathione dehydrogenase / alcohol dehydrogenase: BER92_02985.
* CoA <=> Acyl-carrier protein. CoA + Apo-[acyl-carrier protein] <=> Adenosine 3',5'-bisphosphate + Acyl-carrier protein (R01625, EC 2.7.8.-). Catalysed by 4'-phosphopantetheinyl transferase: BER92_01185.
* Pantetheine 4'-phosphate <=> Dephospho-CoA. Dephospho-CoA + H2O <=> Pantetheine 4'-phosphate + AMP (R03036, EC 3.6.1.9). Catalysed by nucleoside triphosphate diphosphatase: BER92_05690.
* Acetoacetyl-CoA <=> Acetoacetate. Succinyl-CoA + Acetoacetate <=> Succinate + Acetoacetyl-CoA (R00410, EC 2.8.3.5). Catalysed by 3-oxoacid CoA-transferase subunit A: BER92_15580; 3-oxoacid CoA-transferase subunit B: BER92_15575.
* (S)-3-Hydroxybutanoyl-CoA <=> (R)-3-Hydroxybutanoyl-CoA (R03276, EC 5.1.2.3). Catalysed by 3-hydroxyacyl-CoA dehydrogenase / enoyl-CoA hydratase / 3-hydroxybutyryl-CoA epimerase: BER92_06790.
* (R)-3-Hydroxybutanoyl-CoA <=> Poly-beta-hydroxybutyrate. n (R)-3-Hydroxybutanoyl-CoA <=> Poly-beta-hydroxybutyrate + n CoA (R04254, EC 2.3.1.304). Catalysed by poly[(R)-3-hydroxyalkanoate] polymerase subunit PhaC: BER92_11690; poly[(R)-3-hydroxyalkanoate] polymerase subunit PhaE: BER92_11695.
* Poly-beta-hydroxybutyrate <=> (R)-3-((R)-3-Hydroxybutanoyloxy)butanoate. Poly-beta-hydroxybutyrate + H2O <=> Poly[(R)-3-hydroxybutanoate]x + (R)-3-((R)-3-Hydroxybutanoyloxy)butanoate (R05118, EC 3.1.1.75). Catalysed by poly(3-hydroxybutyrate) depolymerase: BER92_12670.
* Crotonoyl-CoA <=> Butanoyl-CoA. Butanoyl-CoA + NAD+ <=> Crotonoyl-CoA + NADH + H+ (R01171, EC 1.3.1.44). Catalysed by enoyl-[acyl-carrier protein] reductase / trans-2-enoyl-CoA reductase (NAD+): BER92_01940.
* Propanoyl-CoA <=> 2-Methylacetoacetyl-CoA. Propanoyl-CoA + Acetyl-CoA <=> CoA + 2-Methylacetoacetyl-CoA (R00927, EC 2.3.1.16). Catalysed by acetyl-CoA acyltransferase: BER92_10110.
* Propanoyl-CoA <=> Enzyme N6-(S-propyldihydrolipoyl)lysine. Propanoyl-CoA + Enzyme N6-(dihydrolipoyl)lysine <=> CoA + Enzyme N6-(S-propyldihydrolipoyl)lysine (R10998, EC 2.3.1.168). Catalysed by 2-oxoisovalerate dehydrogenase E2 component (dihydrolipoyl transacylase): BER92_00520.
* L-Glutamate <=> L-Glutamine. L-Glutamine + H2O <=> L-Glutamate + Ammonia (R00256, EC 6.3.5.5). Catalysed by carbamoyl-phosphate synthase large subunit: BER92_09375; carbamoyl-phosphate synthase small subunit: BER92_09360.
* 2-Oxoglutaramate <=> 2-Oxoglutarate. 2-Oxoglutaramate + H2O <=> 2-Oxoglutarate + Ammonia (R00269, EC 3.5.1.3). Catalysed by omega-amidase: BER92_08895.
* 2-Oxoglutarate <=> L-Glutamate. 2 L-Glutamate + NADP+ <=> L-Glutamine + 2-Oxoglutarate + NADPH + H+ (R00114, EC 1.4.1.13). Catalysed by glutamate synthase (NADPH) large chain: BER92_18910; glutamate synthase (NADPH) small chain: BER92_18905.
* L-Glutamate <=> (S)-1-Pyrroline-5-carboxylate. (S)-1-Pyrroline-5-carboxylate + NAD+ + 2 H2O <=> L-Glutamate + NADH + H+ (R00707, EC 1.2.1.88). Catalysed by RHH-type transcriptional regulator, proline utilization regulon repressor / proline dehydrogenase / delta 1-pyrroline-5-carboxylate dehydrogenase: BER92_18315.
* 2-Oxoglutarate <=> L-Glutamate. L-Glutamate + NAD+ + H2O <=> 2-Oxoglutarate + Ammonia + NADH + H+ (R00243, EC 1.4.1.2). Catalysed by glutamate dehydrogenase: BER92_07590.
* Glyoxylate <=> Glycolate. Glycolate + NADP+ <=> Glyoxylate + NADPH + H+ (R00465, EC 1.1.1.79). Catalysed by glyoxylate/hydroxypyruvate/2-ketogluconate reductase: BER92_08585.
* L-erythro-4-Hydroxyglutamate <=> L-1-Pyrroline-3-hydroxy-5-carboxylate. L-1-Pyrroline-3-hydroxy-5-carboxylate + NAD+ + 2 H2O <=> L-erythro-4-Hydroxyglutamate + NADH + H+ (R04444, EC 1.2.1.88). Catalysed by RHH-type transcriptional regulator, proline utilization regulon repressor / proline dehydrogenase / delta 1-pyrroline-5-carboxylate dehydrogenase: BER92_18315.
* L-erythro-4-Hydroxyglutamate <=> L-1-Pyrroline-3-hydroxy-5-carboxylate. L-1-Pyrroline-3-hydroxy-5-carboxylate + NADP+ + 2 H2O <=> L-erythro-4-Hydroxyglutamate + NADPH + H+ (R04445, EC 1.2.1.88). Catalysed by RHH-type transcriptional regulator, proline utilization regulon repressor / proline dehydrogenase / delta 1-pyrroline-5-carboxylate dehydrogenase: BER92_18315.
* L-erythro-4-Hydroxyglutamate <=> L-4-Hydroxyglutamate semialdehyde. L-erythro-4-Hydroxyglutamate + NADH + H+ <=> L-4-Hydroxyglutamate semialdehyde + NAD+ + H2O (R05051, EC 1.2.1.88). Catalysed by RHH-type transcriptional regulator, proline utilization regulon repressor / proline dehydrogenase / delta 1-pyrroline-5-carboxylate dehydrogenase: BER92_18315.
* Pyridoxine <=> Pyridoxine phosphate. ATP + Pyridoxine <=> ADP + Pyridoxine phosphate (R01909, EC 2.7.1.35). Catalysed by pyridoxine kinase: BER92_07980.
* Glycine <=> L-2-Amino-3-oxobutanoic acid. Acetyl-CoA + Glycine <=> CoA + L-2-Amino-3-oxobutanoic acid (R00371, EC 2.3.1.29). Catalysed by glycine C-acetyltransferase: BER92_02255.
* L-Threonine <=> L-2-Amino-3-oxobutanoic acid. L-Threonine + NAD+ <=> L-2-Amino-3-oxobutanoic acid + NADH + H+ (R01465, EC 1.1.1.103). Catalysed by threonine 3-dehydrogenase: BER92_02285.
* Pyruvate <=> (S)-Lactate. (S)-Lactate + 2 Ferricytochrome c <=> Pyruvate + 2 Ferrocytochrome c + 2 H+ (R00196, EC 1.1.2.3). Catalysed by L-lactate dehydrogenase (cytochrome): lldD (BER92_01960).
* Acetate <=> Acetyl adenylate. ATP + Acetate <=> Diphosphate + Acetyl adenylate (R00316, EC 6.2.1.1). Catalysed by acetyl-CoA synthetase: BER92_01150.
* Acetyl adenylate <=> Acetyl-CoA. Acetyl adenylate + CoA <=> AMP + Acetyl-CoA (R00236, EC 6.2.1.1). Catalysed by acetyl-CoA synthetase: BER92_01150.
* Pyruvate <=> Acetyl-CoA. Pyruvate + CoA + NAD+ <=> Acetyl-CoA + CO2 + NADH + H+ (R00209, EC 1.2.1.104). Catalysed by pyruvate dehydrogenase E1 component: BER92_17345; dihydrolipoyl dehydrogenase: BER92_08035, BER92_15940.
* Pyruvate <=> L-Cysteine. L-Cysteine + H2O <=> Hydrogen sulfide + Pyruvate + Ammonia (R00782, EC 4.4.1.1, 4.4.1.28). Catalysed by cystathionine gamma-lyase: BER92_15695; L-cysteine desulfidase: BER92_15820.
* L-Cystine <=> Thiocysteine. L-Cystine + H2O <=> Pyruvate + Ammonia + Thiocysteine (R02408, EC 4.4.1.1). Catalysed by cystathionine gamma-lyase: BER92_15695.
* D-Alanine <=> D-Alanyl-D-alanine. ATP + 2 D-Alanine <=> ADP + Orthophosphate + D-Alanyl-D-alanine (R01150, EC 6.3.2.4). Catalysed by D-alanine-D-alanine ligase: BER92_03785.
* Pyruvate <=> Mercaptopyruvate. Mercaptopyruvate + Thioredoxin <=> Hydrogen sulfide + Pyruvate + Thioredoxin disulfide (R03105, EC 2.8.1.2). Catalysed by thiosulfate/3-mercaptopyruvate sulfurtransferase: BER92_08320.
* Pyruvate <=> Acetate. Pyruvate + Ubiquinone + H2O <=> Acetate + Ubiquinol + CO2 (R03145, EC 1.2.5.1). Catalysed by pyruvate dehydrogenase (quinone): BER92_02100.
* L-Cysteine + [Enzyme]-cysteine <=> [Enzyme]-S-sulfanylcysteine. [Enzyme]-cysteine + L-Cysteine <=> [Enzyme]-S-sulfanylcysteine + L-Alanine (R07460, EC 2.8.1.7). Catalysed by cysteine desulfurase: BER92_16825.
* Phosphoenolpyruvate <=> Pyruvate. Nucleoside triphosphate + Pyruvate <=> NDP + Phosphoenolpyruvate (R02320, EC 2.7.1.40). Catalysed by pyruvate kinase: BER92_16785.
* 2-Oxoglutarate <=> Succinyl-CoA. 2-Oxoglutarate + CoA + NAD+ <=> Succinyl-CoA + CO2 + NADH + H+ (R08549, EC 1.2.1.105). Catalysed by 2-oxoglutarate dehydrogenase E1 component: BER92_08045; dihydrolipoyl dehydrogenase: BER92_08035, BER92_15940; 2-oxoglutarate dehydrogenase E2 component (dihydrolipoamide succinyltransferase): BER92_08040.
* 5'-Methylthioadenosine <=> 5'-S-Methyl-5'-thioinosine. 5'-Methylthioadenosine + H2O <=> 5'-S-Methyl-5'-thioinosine + Ammonia (R09660, EC 3.5.4.31). Catalysed by 5-methylthioadenosine/S-adenosylhomocysteine deaminase: BER92_11980.
* 5'-S-Methyl-5'-thioinosine <=> S-Methyl-5-thio-D-ribose 1-phosphate. 5'-S-Methyl-5'-thioinosine + Orthophosphate <=> Hypoxanthine + S-Methyl-5-thio-D-ribose 1-phosphate (R09668, EC 2.4.2.44). Catalysed by 5'-methylthioinosine phosphorylase: BER92_07025.
* Succinate semialdehyde <=> 2,4-Dihydroxyhept-2-enedioate. Succinate semialdehyde + Pyruvate <=> 2,4-Dihydroxyhept-2-enedioate (R01647, EC 4.1.2.52). Catalysed by 4-hydroxy-2-oxoheptanedioate aldolase: BER92_15115.
* 2-Methylprop-2-enoyl-CoA <=> (S)-3-Hydroxyisobutyryl-CoA. 2-Methylprop-2-enoyl-CoA + H2O <=> (S)-3-Hydroxyisobutyryl-CoA (R04224, EC 4.2.1.17). Catalysed by 3-hydroxyacyl-CoA dehydrogenase / enoyl-CoA hydratase / 3-hydroxybutyryl-CoA epimerase: BER92_06790.
* (S)-3-Hydroxyisobutyrate <=> (S)-Methylmalonate semialdehyde. (S)-3-Hydroxyisobutyrate + NAD+ <=> (S)-Methylmalonate semialdehyde + NADH + H+ (R05066, EC 1.1.1.31). Catalysed by 3-hydroxyisobutyrate dehydrogenase: BER92_06780.
* (S)-Methylmalonate semialdehyde <=> Propanoyl-CoA. (S)-Methylmalonate semialdehyde + CoA + NAD+ <=> Propanoyl-CoA + CO2 + NADH + H+ (R00935, EC 1.2.1.27). Catalysed by malonate-semialdehyde dehydrogenase (acetylating) / methylmalonate-semialdehyde dehydrogenase: BER92_06760.
* 2-Methylpropanoyl-CoA <=> [Dihydrolipoyllysine-residue (2-methylpropanoyl)transferase] S-(2-methylpropanoyl)dihydrolipoyllysine. 2-Methylpropanoyl-CoA + Enzyme N6-(dihydrolipoyl)lysine <=> CoA + [Dihydrolipoyllysine-residue (2-methylpropanoyl)transferase] S-(2-methylpropanoyl)dihydrolipoyllysine (R02662, EC 2.3.1.168). Catalysed by 2-oxoisovalerate dehydrogenase E2 component (dihydrolipoyl transacylase): BER92_00520.
* D-Phenylalanine <=> Phenylpyruvate. D-Phenylalanine + H2O + Quinone <=> Phenylpyruvate + Ammonia + Hydroquinone (R01374, EC 1.4.5.1). Catalysed by D-amino-acid dehydrogenase: BER92_12435, BER92_16080.
* Phenylpyruvate <=> 2-Hydroxyphenylacetate. Phenylpyruvate + Oxygen <=> 2-Hydroxyphenylacetate + CO2 (R01372, EC 1.13.11.27). Catalysed by 4-hydroxyphenylpyruvate dioxygenase: BER92_00565.
* 3-Fumarylpyruvate <=> Fumarate + Pyruvate. 3-Fumarylpyruvate + H2O <=> Fumarate + Pyruvate (R01085, EC 3.7.1.20). Catalysed by fumarylpyruvate hydrolase: BER92_05345.
* L-Phenylalanine <=> 2-Phenylacetamide. L-Phenylalanine + Oxygen <=> 2-Phenylacetamide + CO2 (R00698, EC 1.11.1.21). Catalysed by catalase-peroxidase: BER92_13245.
* L-Phenylalanine <=> L-Tyrosine. Tetrahydrobiopterin + L-Phenylalanine + Oxygen <=> Dihydrobiopterin + L-Tyrosine + H2O (R01795, EC 1.14.16.1). Catalysed by phenylalanine-4-hydroxylase: BER92_18745.
* Mandelonitrile <=> Prunasin. Prunasin + H2O <=> Mandelonitrile + D-Glucose (R02558, EC 3.2.1.21). Catalysed by beta-glucosidase: BER92_10775, BER92_13775, BER92_18215.
* Prunasin <=> Amygdalin. Prunasin + D-Glucose <=> Amygdalin + H2O (R02985, EC 3.2.1.21). Catalysed by beta-glucosidase: BER92_10775, BER92_13775, BER92_18215.
* Quercetin <=> Isoquercitrin. Isoquercitrin + H2O <=> Quercetin + beta-D-Glucose (R13065, EC 3.2.1.21). Catalysed by beta-glucosidase: BER92_10775, BER92_13775, BER92_18215.
* 4-Coumaryl alcohol <=> p-Hydroxyphenyl lignin (R04007, EC 1.11.1.21). Catalysed by catalase-peroxidase: BER92_13245.
* Coniferyl alcohol <=> Guaiacyl lignin (R02596, EC 1.11.1.21). Catalysed by catalase-peroxidase: BER92_13245.
* Sinapyl alcohol <=> Syringyl lignin (R03919, EC 1.11.1.21). Catalysed by catalase-peroxidase: BER92_13245.
* Itaconate <=> Itaconyl-CoA. ATP + Itaconate + CoA <=> ADP + Orthophosphate + Itaconyl-CoA (R02404, EC 6.2.1.5). Catalysed by succinyl-CoA synthetase alpha subunit: BER92_03940; succinyl-CoA synthetase beta subunit: BER92_03935.
* D-Fructose 6-phosphate <=> D-Fructose 1,6-bisphosphate. Diphosphate + D-Fructose 6-phosphate <=> Orthophosphate + D-Fructose 1,6-bisphosphate (R00764, EC 2.7.1.90). Catalysed by ATP-dependent phosphofructokinase / diphosphate-dependent phosphofructokinase: BER92_03420.
* GTP <=> GMP. GTP + H2O <=> GMP + Diphosphate (R00426, EC 3.6.1.9). Catalysed by nucleoside triphosphate diphosphatase: BER92_05690.
* GTP <=> Guanosine 3'-diphosphate 5'-triphosphate. ATP + GTP <=> AMP + Guanosine 3'-diphosphate 5'-triphosphate (R00429, EC 2.7.6.5). Catalysed by GTP pyrophosphokinase: relA (BER92_04120); GTP diphosphokinase / guanosine-3',5'-bis(diphosphate) 3'-diphosphatase: BER92_03590.
* Guanosine 3'-diphosphate 5'-triphosphate <=> Guanosine 3',5'-bis(diphosphate). Guanosine 3'-diphosphate 5'-triphosphate + H2O <=> Guanosine 3',5'-bis(diphosphate) + Orthophosphate (R03409, EC 3.6.1.11, 3.6.1.40). Catalysed by exopolyphosphatase / guanosine-5'-triphosphate,3'-diphosphate pyrophosphatase: BER92_15320.
* Guanosine 3',5'-bis(diphosphate) <=> GDP. Guanosine 3',5'-bis(diphosphate) + H2O <=> GDP + Diphosphate (R00336, EC 3.1.7.2). Catalysed by GTP diphosphokinase / guanosine-3',5'-bis(diphosphate) 3'-diphosphatase: BER92_03590.
* GDP <=> GTP. GTP + Pyruvate <=> GDP + Phosphoenolpyruvate (R00430, EC 2.7.1.40). Catalysed by pyruvate kinase: BER92_16785.
